De Novo Triacylglycerol Biosynthesis TG(a-25:0/20:0/i-21:0) (SMP0039022, PW039926)

Organism: Homo sapiens
Category: Metabolite Pathway / Metabolic

Summary
A triglyceride (TG, triacylglycerol, TAG, or triacylglyceride) is an ester derived from glycerol and three fatty acids. Triglycerides are the main constituents of body fat in humans and other animals, as well as vegetable fat. They are also present in the blood to enable the bidirectional transference of adipose fat and blood glucose from the liver, and are a major component of human skin oils. (Wikipedia) De novo biosynthesis of triglycerides is also known as the phosphatidic acid pathway, and it is mainly associated with the liver and adipose tissue. All membrane-localized enzymes are coloured dark green in the image. First, dihydroxyacetone phosphate (or glycerone phosphate) from glycolysis is used by the cytosolic enzyme glycerol-3-phosphate dehydrogenase [NAD(+)] to synthesize sn-glycerol 3-phosphate. Second, the mitochondrial outer membrane enzyme glycerol-3-phosphate acyltransferase esterifies an acyl-group to the sn-1 position of sn-glycerol 3-phosphate to form 1-acyl-sn-glycerol 3-phosphate (lysophosphatidic acid or LPA). The next three steps are localized to the endoplasmic reticulum membrane. The enzyme 1-acyl-sn-glycerol-3-phosphate acyltransferase converts LPA into phosphatidic acid (1,2-diacyl-sn-glycerol 3-phosphate) by esterifying an acyl-group to the sn-2 position of the glycerol backbone. Next, magnesium-dependent phosphatidate phosphatase catalyzes the conversion of phosphatidic acid into diacylglycerol. Last, the enzyme diacylglycerol O-acyltransferase synthesizes triacylglycerol from diacylglycerol and a fatty acyl-CoA.

Reactions and transport
1. NADH + Dihydroxyacetone phosphate + Hydrogen Ion => NAD + Glycerol 3-phosphate; enzyme: Glycerol-3-phosphate dehydrogenase [NAD(+)], cytoplasmic (GPD1)
2. Anteisopentacosanoyl-CoA + Glycerol 3-phosphate => Coenzyme A + LPA(a-25:0/0:0); enzyme: Glycerol-3-phosphate acyltransferase 1, mitochondrial (GPAM)
3. Eicosanoyl-CoA + LPA(a-25:0/0:0) => Coenzyme A + PA(a-25:0/20:0); enzyme: 1-acyl-sn-glycerol-3-phosphate acyltransferase alpha (AGPAT1)
4. Water + PA(a-25:0/20:0) => DG(a-25:0/20:0/0:0) + Phosphate; enzyme: Phosphatidate phosphatase LPIN1 (LPIN1)
5. Isoheneicosanoyl-CoA + DG(a-25:0/20:0/0:0) => Coenzyme A + TG(a-25:0/20:0/i-21:0); enzyme: Diacylglycerol O-acyltransferase 1 (DGAT1)

Linked pathways
Glycolysis via Dihydroxyacetone phosphate

Proteins
Glycerol-3-phosphate acyltransferase 1, mitochondrial (GPAM, Q9HCL2); Glycerol-3-phosphate dehydrogenase [NAD(+)], cytoplasmic (GPD1, P21695); 1-acyl-sn-glycerol-3-phosphate acyltransferase alpha (AGPAT1, Q99943); Diacylglycerol O-acyltransferase 1 (DGAT1, O75907); Phosphatidate phosphatase LPIN1 (LPIN1, Q14693)

Metabolites
Anteisopentacosanoyl-CoA; Coenzyme A; DG(a-25:0/20:0/0:0); Dihydroxyacetone phosphate; Eicosanoyl-CoA; Glycerol 3-phosphate; Hydrogen Ion; Isoheneicosanoyl-CoA; LPA(a-25:0/0:0); NAD; NADH; PA(a-25:0/20:0); Phosphate; TG(a-25:0/20:0/i-21:0); Water

References
PMID 18238778, PMID 21873652, PMID 16214399, PMID 8944226, PMID 24549054, PMID 7772607, PMID 14702039, PMID 17974005